A KEGG organism pathway
Organism: Bacillus anthracis Ames (Prokaryotes > Bacteria > Bacilli > Bacillus) (part 2 of 2)
Projected from a reference pathway through KEGG orthologs, so not all of it need apply to this organism.

Reaction sequence 12:
3) Precursor Z => Molybdopterin. Precursor Z + 2 Thiocarboxy-[sulfur-carrier protein] <=> Molybdopterin + 2 Sulfur-carrier protein (R09395, EC 2.8.1.12). Catalysed by molybdopterin synthase catalytic subunit: moaE1 (BA_2136), moaE2 (BA_3622), moaE3 (BA_4972).
4) Molybdopterin => Adenylated molybdopterin. ATP + Molybdopterin <=> Diphosphate + Adenylated molybdopterin (R09726, EC 2.7.7.75). Catalysed by molybdopterin adenylyltransferase: BA_5014.
5) Adenylated molybdopterin => Molybdoenzyme molybdenum cofactor. Adenylated molybdopterin + Molybdate <=> Molybdoenzyme molybdenum cofactor + AMP + H2O (R09735, EC 2.10.1.1). Catalysed by molybdopterin molybdotransferase: moeA1 (BA_2135), moeA2 (BA_3623), moeA3 (BA_4974).

Reaction sequence 13:
1) IMP => N6-(1,2-Dicarboxyethyl)-AMP. GTP + IMP + L-Aspartate <=> GDP + Orthophosphate + N6-(1,2-Dicarboxyethyl)-AMP (R01135, EC 6.3.4.4). Catalysed by adenylosuccinate synthase: purA (BA_5716).
2) N6-(1,2-Dicarboxyethyl)-AMP => AMP. N6-(1,2-Dicarboxyethyl)-AMP <=> Fumarate + AMP (R01083, EC 4.3.2.2). Catalysed by adenylosuccinate lyase: purB (BA_0290).
3) AMP => ADP. ATP + AMP <=> 2 ADP (R00127, EC 2.7.4.3). Catalysed by adenylate kinase: adk (BA_0131).
4) ADP => ATP. ATP + NDP <=> ADP + Nucleoside triphosphate (R00331, EC 2.7.4.6). Catalysed by nucleoside-diphosphate kinase: BA_1536.

Reaction sequence 14:
1) Tetrahydrofolate => 5,10-Methylenetetrahydrofolate. 5,10-Methylenetetrahydrofolate + Glycine + H2O <=> Tetrahydrofolate + L-Serine (R00945, EC 2.1.2.1). Catalysed by glycine hydroxymethyltransferase: glyA (BA_5558).
2) 5,10-Methylenetetrahydrofolate <=> 5,10-Methenyltetrahydrofolate. 5,10-Methylenetetrahydrofolate + NADP+ <=> 5,10-Methenyltetrahydrofolate + NADPH (R01220, EC 1.5.1.5). Catalysed by methylenetetrahydrofolate dehydrogenase (NADP+) / methenyltetrahydrofolate cyclohydrolase: folD (BA_4405).
3) 5,10-Methenyltetrahydrofolate <=> 10-Formyltetrahydrofolate. 5,10-Methenyltetrahydrofolate + H2O <=> 10-Formyltetrahydrofolate + H+ (R01655, EC 3.5.4.9). Catalysed by methylenetetrahydrofolate dehydrogenase (NADP+) / methenyltetrahydrofolate cyclohydrolase: folD.
4) 10-Formyltetrahydrofolate => Tetrahydrofolate. Tetrahydrofolate + Formate + ATP <=> ADP + Orthophosphate + 10-Formyltetrahydrofolate (R00943, EC 6.3.4.3). Catalysed by formate--tetrahydrofolate ligase: fhs (BA_2107).

Reaction sequence 15:
1) Octanoyl-[acp] => [Glycine cleavage system H]-N6-octanoyl-L-lysine. Octanoyl-[acp] + Glycine cleavage system H <=> [Glycine cleavage system H]-N6-octanoyl-L-lysine + Acyl-carrier protein (R12428, EC 2.3.1.181). Catalysed by lipoyl(octanoyl) transferase: BA_4431.
2) [Glycine cleavage system H]-N6-octanoyl-L-lysine => Dihydrolipoylprotein. [Glycine cleavage system H]-N6-octanoyl-L-lysine + [Fe-S] cluster scaffold protein carrying a [4Fe-4S]2+ cluster + 2 S-Adenosyl-L-methionine + 2 Reduced [2Fe-2S] ferredoxin + 8 H+ <=> Dihydrolipoylprotein + [Fe-S] cluster scaffold protein + 2 Hydrogen sulfide + 4 Fe2+ + 2 L-Methionine + 2 5'-Deoxyadenosine + 2 Oxidized [2Fe-2S] ferredoxin (R12424, EC 2.8.1.8). Catalysed by lipoyl synthase: lipA (BA_5205).
3) Dihydrolipoylprotein => Enzyme N6-(dihydrolipoyl)lysine. Dihydrolipoylprotein + Lipoyl-carrier protein E2 <=> Glycine cleavage system H + Enzyme N6-(dihydrolipoyl)lysine (R12432, EC 2.3.1.204). Catalysed by lipoyl-[GcvH]:protein N-lipoyltransferase: BA_5635.

Reaction sequence 16:
1) L-Glutamate => L-Glutamyl-tRNA(Glu). tRNA(Glu) + L-Glutamate + ATP <=> L-Glutamyl-tRNA(Glu) + Diphosphate + AMP (R05578, EC 6.1.1.24). Catalysed by nondiscriminating glutamyl-tRNA synthetase: gltX (BA_0086).
2) L-Glutamyl-tRNA(Glu) => (S)-4-Amino-5-oxopentanoate. Reaction R04109 (hemA), as in step 1 of reaction sequence 4.
3) (S)-4-Amino-5-oxopentanoate => 5-Aminolevulinate. Reaction R02272 (hemL1, hemL2), as in step 2 of reaction sequence 4.
4) 5-Aminolevulinate => Porphobilinogen. Reaction R00036 (hemB), as in step 3 of reaction sequence 4.
5) Porphobilinogen => Hydroxymethylbilane. Reaction R00084 (hemC), as in step 4 of reaction sequence 4.
6) Hydroxymethylbilane => Uroporphyrinogen III. Reaction R03165 (hemD, BA_2144), as in step 5 of reaction sequence 4.
7) Uroporphyrinogen III => Coproporphyrinogen III. Reaction R03197 (hemE), as in step 6 of reaction sequence 4.
8) Coproporphyrinogen III => Protoporphyrinogen IX. Coproporphyrinogen III + 2 S-Adenosyl-L-methionine <=> Protoporphyrinogen IX + 2 CO2 + 2 L-Methionine + 2 5'-Deoxyadenosine (R06895, EC 1.3.98.3). Catalysed by oxygen-independent coproporphyrinogen III oxidase: BA_0875, hemN (BA_4542).
9) Protoporphyrinogen IX => Protoporphyrin. Protoporphyrinogen IX + 3 Oxygen <=> Protoporphyrin + 3 Hydrogen peroxide (R03222, EC 1.3.3.4). Catalysed by protoporphyrinogen/coproporphyrinogen III oxidase: hemY1, hemY2.
10) Protoporphyrin => Heme. Protoporphyrin + Fe2+ <=> Heme + 2 H+ (R00310, EC 4.98.1.1). Catalysed by protoporphyrin/coproporphyrin ferrochelatase: hemH1, hemH2.

Reaction sequence 17 (genes listed for only part of it):
1) Sulfur-carrier protein => Adenylyl-[sulfur-carrier protein]. Sulfur-carrier protein + ATP <=> Adenylyl-[sulfur-carrier protein] + Diphosphate (R07459, EC 2.7.7.73). Catalysed by sulfur carrier protein ThiS adenylyltransferase: BA_0733.
2) Adenylyl-[sulfur-carrier protein] => Thiocarboxy-[sulfur-carrier protein]. [Enzyme]-S-sulfanylcysteine + Adenylyl-[sulfur-carrier protein] + Reduced acceptor <=> AMP + Thiocarboxy-[sulfur-carrier protein] + [Enzyme]-cysteine + Acceptor (R07461, EC 2.8.1.4). Catalysed by tRNA uracil 4-sulfurtransferase: thiI (BA_4899).
3) New starting compound: Glycine => Iminoglycine. Glycine + Oxygen <=> Iminoglycine + Hydrogen peroxide (R07463, EC 1.4.3.19). Catalysed by glycine oxidase: thiO (BA_0730).
4) 1-Deoxy-D-xylulose 5-phosphate + Iminoglycine + Thiocarboxy-[sulfur-carrier protein] => 2-[(2R,5Z)-2-Carboxy-4-methylthiazol-5(2H)-ylidene]ethyl phosphate. 1-Deoxy-D-xylulose 5-phosphate + Iminoglycine + Thiocarboxy-[sulfur-carrier protein] <=> 2-[(2R,5Z)-2-Carboxy-4-methylthiazol-5(2H)-ylidene]ethyl phosphate + Sulfur-carrier protein + 2 H2O (R10247, EC 2.8.1.10). Catalysed by thiazole synthase: thiG (BA_0732).
5) 2-[(2R,5Z)-2-Carboxy-4-methylthiazol-5(2H)-ylidene]ethyl phosphate <=> 2-(2-Carboxy-4-methylthiazol-5-yl)ethyl phosphate (R09977, EC 5.3.99.10). Catalysed by thiazole tautomerase (transcriptional regulator TenI): tenI (BA_0729).
6) New starting compound: Aminoimidazole ribotide => 4-Amino-2-methyl-5-(phosphooxymethyl)pyrimidine. Aminoimidazole ribotide + S-Adenosyl-L-methionine <=> 4-Amino-2-methyl-5-(phosphooxymethyl)pyrimidine + 5'-Deoxyadenosine + L-Methionine + Formate + CO (R03472, EC 4.1.99.17). Catalysed by phosphomethylpyrimidine synthase: thiC (BA_5463).
7) 4-Amino-2-methyl-5-(phosphooxymethyl)pyrimidine => 4-Amino-5-hydroxymethyl-2-methylpyrimidine diphosphate. ATP + 4-Amino-2-methyl-5-(phosphooxymethyl)pyrimidine <=> ADP + 4-Amino-5-hydroxymethyl-2-methylpyrimidine diphosphate (R04509, EC 2.7.4.7). Catalysed by hydroxymethylpyrimidine/phosphomethylpyrimidine kinase: thiD1 (BA_0734).
8) 4-Amino-5-hydroxymethyl-2-methylpyrimidine diphosphate + 2-(2-Carboxy-4-methylthiazol-5-yl)ethyl phosphate => Thiamin monophosphate. 4-Amino-5-hydroxymethyl-2-methylpyrimidine diphosphate + 2-(2-Carboxy-4-methylthiazol-5-yl)ethyl phosphate <=> Thiamin monophosphate + Diphosphate + CO2 (R10712, EC 2.5.1.3). Catalysed by thiamine-phosphate pyrophosphorylase: thiE (BA_0377).
9) Thiamin monophosphate => Thiamin diphosphate. Reaction R00617. No gene is listed for this step.

Reaction sequence 18:
1) L-Glutamine => Carbamoyl phosphate. 2 ATP + L-Glutamine + HCO3- + H2O <=> 2 ADP + Orthophosphate + L-Glutamate + Carbamoyl phosphate (R00575, EC 6.3.5.5). Catalysed by carbamoyl-phosphate synthase large subunit: carB (BA_4025); carbamoyl-phosphate synthase small subunit: BA_4026.
2) Carbamoyl phosphate => N-Carbamoyl-L-aspartate. Carbamoyl phosphate + L-Aspartate <=> Orthophosphate + N-Carbamoyl-L-aspartate (R01397, EC 2.1.3.2). Catalysed by aspartate carbamoyltransferase catalytic subunit: pyrB (BA_4028).
3) N-Carbamoyl-L-aspartate => (S)-Dihydroorotate. (S)-Dihydroorotate + H2O <=> N-Carbamoyl-L-aspartate (R01993, EC 3.5.2.3). Catalysed by dihydroorotase: pyrC (BA_4027), BA_5100.
4) (S)-Dihydroorotate => Orotate. (S)-Dihydroorotate + NAD+ <=> Orotate + H+ + NADH (R01869, EC 1.3.1.14). Catalysed by dihydroorotate dehydrogenase electron transfer subunit: pyrK (BA_4024); dihydroorotate dehydrogenase (NAD+) catalytic subunit: pyrD (BA_4023).
5) Orotate + 5-Phospho-alpha-D-ribose 1-diphosphate => Orotidine 5'-phosphate. Orotidine 5'-phosphate + Diphosphate <=> Orotate + 5-Phospho-alpha-D-ribose 1-diphosphate (R01870, EC 2.4.2.10). Catalysed by orotate phosphoribosyltransferase: pyrE (BA_4021).
6) Orotidine 5'-phosphate => UMP. Orotidine 5'-phosphate <=> UMP + CO2 (R00965, EC 4.1.1.23). Catalysed by orotidine-5'-phosphate decarboxylase: pyrF (BA_4022).

Reaction sequence 19 (genes listed for only part of it):
1) L-Tryptophan => L-Formylkynurenine. L-Tryptophan + Oxygen <=> L-Formylkynurenine (R00678, EC 1.13.11.11). Catalysed by tryptophan 2,3-dioxygenase: kynA (BA_2751).
2) L-Formylkynurenine => L-Kynurenine. L-Formylkynurenine + H2O <=> Formate + L-Kynurenine (R01959, EC 3.5.1.9). Catalysed by arylformamidase: kynB (BA_2752).
3) L-Kynurenine => 3-Hydroxy-L-kynurenine. Reaction R01960. No gene is listed for this step.
4) 3-Hydroxy-L-kynurenine => 3-Hydroxyanthranilate. 3-Hydroxy-L-kynurenine + H2O <=> 3-Hydroxyanthranilate + L-Alanine (R02668, EC 3.7.1.3). Catalysed by kynureninase: kynU (BA_2753).
5) 3-Hydroxyanthranilate => 2-Amino-3-carboxymuconate semialdehyde. Reaction R02665. No gene is listed for this step.
6) 2-Amino-3-carboxymuconate semialdehyde => Quinolinate. Quinolinate + H2O <=> 2-Amino-3-carboxymuconate semialdehyde (R04293). Non-enzymatic.
7) Quinolinate => Nicotinate D-ribonucleotide. Reaction R03348 (nadC), as in step 3 of reaction sequence 8.
8) Nicotinate D-ribonucleotide => Deamino-NAD+. Reaction R03005 (nadD), as in step 4 of reaction sequence 8.
9) Deamino-NAD+ => NAD+. Reaction R00189 (nadE), as in step 5 of reaction sequence 8.

Further reactions:
* 2-Methoxy-6-all-trans-polyprenyl-1,4-benzoquinol => 5-Methoxy-2-methyl-3-(all-trans-polyprenyl)benzene-1,4-diol. S-Adenosyl-L-methionine + 2-Methoxy-6-all-trans-polyprenyl-1,4-benzoquinol <=> S-Adenosyl-L-homocysteine + 5-Methoxy-2-methyl-3-(all-trans-polyprenyl)benzene-1,4-diol (R09737, EC 2.1.1.201). Catalysed by demethylmenaquinone methyltransferase / 2-methoxy-6-polyprenyl-1,4-benzoquinol methylase: menG.
* Cob(II)yrinate a,c diamide => Adenosyl cobyrinate a,c diamide. 2 ATP + 2 Cob(II)yrinate a,c diamide + [Reduced NADPH---hemoprotein reductase] <=> 2 Triphosphate + 2 Adenosyl cobyrinate a,c diamide + [Oxidized NADPH---hemoprotein reductase] (R12184, EC 2.5.1.17). Catalysed by cob(I)alamin adenosyltransferase: BA_1499.
* D-Glucose 1-phosphate => UDP-glucose. UTP + D-Glucose 1-phosphate <=> Diphosphate + UDP-glucose (R00289, EC 2.7.7.9). Catalysed by UTP--glucose-1-phosphate uridylyltransferase: gtaB (BA_5152).
* UDP-glucose => UDP-glucuronate. UDP-glucose + H2O + 2 NAD+ <=> UDP-glucuronate + 2 NADH + 2 H+ (R00286, EC 1.1.1.22). Catalysed by UDPglucose 6-dehydrogenase: ugd (BA_5434).
* 2-Oxo-3-hydroxy-4-phosphobutanoate <=> O-Phospho-4-hydroxy-L-threonine. O-Phospho-4-hydroxy-L-threonine + 2-Oxoglutarate <=> 2-Oxo-3-hydroxy-4-phosphobutanoate + L-Glutamate (R05085, EC 2.6.1.52). Catalysed by phosphoserine aminotransferase: serC (BA_3321).
* Thiamin monophosphate => Thiamine. Thiamin monophosphate + H2O <=> Thiamine + Orthophosphate (R02135, EC 3.1.3.1). Catalysed by alkaline phosphatase: BA_3001, BA_4574.
* Thiamine => Thiamin diphosphate. ATP + Thiamine <=> AMP + Thiamin diphosphate (R00619, EC 2.7.6.2). Catalysed by thiamine pyrophosphokinase: BA_3997.
* 3-Aminopropanal => beta-Alanine. 3-Aminopropanal + NAD+ + H2O <=> beta-Alanine + NADH + H+ (R00904, EC 1.2.1.3). Catalysed by aldehyde dehydrogenase (NAD+): BA_1296, BA_2831, dhaS (BA_3609).
* 8-Amino-7-(carboxyamino)nonanoate => Dethiobiotin. 8-Amino-7-(carboxyamino)nonanoate + ATP <=> Dethiobiotin + ADP + Orthophosphate (R12934, EC 6.3.3.3). Catalysed by dethiobiotin synthetase: bioD.
* [Lipoyl-carrier protein E2]-N6-octanoyl-L-lysine => Enzyme N6-(dihydrolipoyl)lysine. [Lipoyl-carrier protein E2]-N6-octanoyl-L-lysine + [Fe-S] cluster scaffold protein carrying a [4Fe-4S]2+ cluster + 2 S-Adenosyl-L-methionine + 2 Reduced [2Fe-2S] ferredoxin + 8 H+ <=> Enzyme N6-(dihydrolipoyl)lysine + [Fe-S] cluster scaffold protein + 2 Hydrogen sulfide + 4 Fe2+ + 2 L-Methionine + 2 5'-Deoxyadenosine + 2 Oxidized [2Fe-2S] ferredoxin (R12423, EC 2.8.1.8). Catalysed by lipoyl synthase: lipA.
* Fe-coproporphyrin III => Heme. Fe-coproporphyrin III + 2 S-Adenosyl-L-methionine <=> Heme + 2 CO2 + 2 5'-Deoxyadenosine + 2 L-Methionine (R12002, EC 1.3.98.6). Catalysed by AdoMet-dependent heme synthase: BA_1875.
* D-Ribose 5-phosphate + D-Glyceraldehyde 3-phosphate + L-Glutamine => Pyridoxal phosphate. D-Ribose 5-phosphate + D-Glyceraldehyde 3-phosphate + L-Glutamine <=> Pyridoxal phosphate + L-Glutamate + 3 H2O + Orthophosphate (R10089, EC 4.3.3.6). Catalysed by pyridoxal 5'-phosphate synthase pdxS subunit: BA_0010; pyridoxal 5'-phosphate synthase pdxT subunit: pdxT (BA_0011).
* 4-Amino-4-deoxychorismate => 4-Aminobenzoate. 4-Amino-4-deoxychorismate <=> 4-Aminobenzoate + Pyruvate (R05553, EC 4.1.3.38). Catalysed by 4-amino-4-deoxychorismate lyase: pabC (BA_0070).
* Phylloquinone => Phylloquinol. Phylloquinone + NADH + H+ <=> Phylloquinol + NAD+ (R03816, EC 1.6.5.2). Catalysed by NAD(P)H dehydrogenase (quinone): BA_3358, BA_5191.
* Heme => Heme O. Heme + H2O + trans,trans-Farnesyl diphosphate <=> Heme O + Diphosphate (R07411, EC 2.5.1.141). Catalysed by heme o synthase: BA_4155.
* Heme O => Heme A. Heme O + H2O + 2 Acceptor <=> Heme A + 2 Reduced acceptor (R07412, EC 1.17.99.9). Catalysed by heme a synthase: ctaA (BA_4156).
* GTP => 7,8-Dihydroneopterin 3'-triphosphate. GTP + H2O <=> 7,8-Dihydroneopterin 3'-triphosphate + Formate (R00424, EC 3.5.4.16). Catalysed by GTP cyclohydrolase IA: folE.
* 7,8-Dihydroneopterin 3'-triphosphate => 6-Pyruvoyltetrahydropterin. 7,8-Dihydroneopterin 3'-triphosphate <=> 6-Pyruvoyltetrahydropterin + Triphosphate (R04286, EC 4.2.3.12). Catalysed by 6-pyruvoyltetrahydropterin/6-carboxytetrahydropterin synthase: BA_1360.
* 4-Methyl-5-(2-phosphooxyethyl)thiazole + 4-Amino-5-hydroxymethyl-2-methylpyrimidine diphosphate => Thiamin monophosphate. 4-Amino-5-hydroxymethyl-2-methylpyrimidine diphosphate + 4-Methyl-5-(2-phosphooxyethyl)thiazole <=> Diphosphate + Thiamin monophosphate (R03223, EC 2.5.1.3). Catalysed by thiamine-phosphate pyrophosphorylase: thiE.
* Menaquinone => Menaquinol. Menaquinone + H+ + NADH <=> Menaquinol + NAD+ (R02964, EC 1.6.5.2). Catalysed by NAD(P)H dehydrogenase (quinone): BA_3358, BA_5191.
* NAD+ => NADP+. ATP + NAD+ <=> ADP + NADP+ (R00104, EC 2.7.1.23). Catalysed by NAD+ kinase: BA_1213, BA_4893.
* Dihydrofolate <=> Folate. Dihydrofolate + NAD+ <=> Folate + NADH + H+ (R02235, EC 1.5.1.3). Catalysed by dihydrofolate reductase: dfrA.
* Folate => Tetrahydrofolate. Tetrahydrofolate + 2 NAD+ <=> Folate + 2 NADH + 2 H+ (R00937, EC 1.5.1.3). Catalysed by dihydrofolate reductase: dfrA.
* Tetrahydrofolate <=> THF-L-glutamate. ATP + Tetrahydrofolate + L-Glutamate <=> ADP + Orthophosphate + THF-L-glutamate (R00942, EC 6.3.2.17). Catalysed by dihydrofolate synthase / folylpolyglutamate synthase: folC.
* Folate => Tetrahydrofolate. Tetrahydrofolate + 2 NADP+ <=> Folate + 2 NADPH + 2 H+ (R00940, EC 1.5.1.3). Catalysed by dihydrofolate reductase: dfrA.
* Dihydrofolate <=> Folate. Dihydrofolate + NADP+ <=> Folate + NADPH + H+ (R02236, EC 1.5.1.3). Catalysed by dihydrofolate reductase: dfrA.
* Thiamine => 5-(2-Hydroxyethyl)-4-methylthiazole + 4-Amino-5-hydroxymethyl-2-methylpyrimidine. Thiamine + H2O <=> 4-Amino-5-hydroxymethyl-2-methylpyrimidine + 5-(2-Hydroxyethyl)-4-methylthiazole + H+ (R02133, EC 3.5.99.2). Catalysed by thiaminase (transcriptional activator TenA): BA_0725, tenA (BA_2611).
* 4-Amino-5-hydroxymethyl-2-methylpyrimidine => 4-Amino-2-methyl-5-(phosphooxymethyl)pyrimidine. ATP + 4-Amino-5-hydroxymethyl-2-methylpyrimidine <=> ADP + 4-Amino-2-methyl-5-(phosphooxymethyl)pyrimidine (R03471, EC 2.7.1.49). Catalysed by hydroxymethylpyrimidine/phosphomethylpyrimidine kinase: thiD1.
* 5-(2-Hydroxyethyl)-4-methylthiazole => 4-Methyl-5-(2-phosphooxyethyl)thiazole. ATP + 5-(2-Hydroxyethyl)-4-methylthiazole <=> ADP + 4-Methyl-5-(2-phosphooxyethyl)thiazole (R04448, EC 2.7.1.50). Catalysed by hydroxyethylthiazole kinase: thiM (BA_0376).
* Enzyme N6-(dihydrolipoyl)lysine <=> Enzyme N6-(lipoyl)lysine. Enzyme N6-(dihydrolipoyl)lysine + NAD+ <=> Enzyme N6-(lipoyl)lysine + NADH + H+ (R07618, EC 1.8.1.4). Catalysed by dihydrolipoyl dehydrogenase: acoL (BA_2773), pdhD (BA_4181), bfmbC (BA_4385).
* Pyridoxal <=> Pyridoxal phosphate. ATP + Pyridoxal <=> ADP + Pyridoxal phosphate (R00174, EC 2.7.1.35). Catalysed by pyridoxine kinase: thiD2 (BA_5663).
* L-Methionine => S-Adenosyl-L-methionine. Orthophosphate + Diphosphate + S-Adenosyl-L-methionine <=> ATP + L-Methionine + H2O (R00177, EC 2.5.1.6). Catalysed by S-adenosylmethionine synthetase: metK (BA_5017).
* Nicotinate => Nicotinate D-ribonucleotide. Nicotinate D-ribonucleotide + Diphosphate + ADP + Orthophosphate <=> Nicotinate + 5-Phospho-alpha-D-ribose 1-diphosphate + ATP + H2O + H+ (R01724, EC 6.3.4.21). Catalysed by nicotinate phosphoribosyltransferase: BA_0596, BA_4939.
* Cob(I)alamin => Cobamide coenzyme. ATP + Cob(I)alamin <=> Triphosphate + Cobamide coenzyme (R01492, EC 2.5.1.17). Catalysed by cob(I)alamin adenosyltransferase: BA_1499.
* Pyridoxine <=> Pyridoxine phosphate. ATP + Pyridoxine <=> ADP + Pyridoxine phosphate (R01909, EC 2.7.1.35). Catalysed by pyridoxine kinase: thiD2.
* 3-(4-Hydroxyphenyl)pyruvate => Homogentisate. 3-(4-Hydroxyphenyl)pyruvate + Oxygen <=> Homogentisate + CO2 (R02521, EC 1.13.11.27). Catalysed by 4-hydroxyphenylpyruvate dioxygenase: hppD (BA_0240).
* L-Cysteine => [Enzyme]-S-sulfanylcysteine. [Enzyme]-cysteine + L-Cysteine <=> [Enzyme]-S-sulfanylcysteine + L-Alanine (R07460, EC 2.8.1.7). Catalysed by cysteine desulfurase: BA_4626, BA_4663, BA_4900.
* Octanoic acid => [Lipoyl-carrier protein E2]-N6-octanoyl-L-lysine. ATP + Octanoic acid + Lipoyl-carrier protein E2 <=> [Lipoyl-carrier protein E2]-N6-octanoyl-L-lysine + AMP + Diphosphate (R12429, EC 6.3.1.20). Catalysed by lipoate---protein ligase: BA_1089.
* 7,8-Dihydrobiopterin => Tetrahydrobiopterin. Tetrahydrobiopterin + NADP+ <=> 7,8-Dihydrobiopterin + NADPH + H+ (R11765, EC 1.5.1.3). Catalysed by dihydrofolate reductase: dfrA.
* THF-polyglutamate <=> THF-polyglutamate. ATP + THF-polyglutamate(n) + L-Glutamate <=> ADP + Orthophosphate + THF-polyglutamate(n+1) (R04241, EC 6.3.2.17). Catalysed by dihydrofolate synthase / folylpolyglutamate synthase: folC.

Name of this pathway: Biosynthesis of cofactors - Bacillus anthracis Ames
KEGG pathway ban01240

Modules complete in this genome:
* Riboflavin biosynthesis, plants and bacteria, GTP => riboflavin/FMN/FAD (M00125)
* Tetrahydrofolate biosynthesis, GTP => THF (M00126)
* Adenine ribonucleotide biosynthesis, IMP => ADP,ATP (M00049)
* Pyrimidine ribonucleotide biosynthesis, UMP => UDP/UTP,CDP/CTP (M00052)
* C1-unit interconversion, prokaryotes (M00140)
* NAD biosynthesis, aspartate => quinolinate => NAD (M00115)
* Menaquinone biosynthesis, chorismate (+ polyprenyl-PP) => menaquinol (M00116)
* Pantothenate biosynthesis, valine/L-aspartate => pantothenate (M00119)
* Coenzyme A biosynthesis, pantothenate => CoA (M00120)
* Biotin biosynthesis, pimeloyl-ACP/CoA => biotin (M00123)
* Pimeloyl-ACP biosynthesis, BioC-BioH pathway, malonyl-ACP => pimeloyl-ACP (M00572)
* Siroheme biosynthesis, glutamyl-tRNA => siroheme (M00846)
* Lipoic acid biosynthesis, animals and bacteria, octanoyl-ACP => dihydrolipoyl-H => dihydrolipoyl-E2 (M00883)
* Molybdenum cofactor biosynthesis, GTP => molybdenum cofactor (M00880)
* Heme biosynthesis, bacteria, glutamyl-tRNA => coproporphyrin III => heme (M00926)
* Pyridoxal phosphate biosynthesis, R5P + glyceraldehyde-3P + glutamine => pyridoxal-P (M00916)
